Leaf272 (apachecolab/GEM-Generation-Pipeline): Galactose metabolism
Organism: an organism or community that the file does not name
9 reactions and 8 genes.

1. Galactose-6-phosphate isomerase (GAL6PI)
   D-Galactose 6-phosphate <=> D-Tagatose 6-phosphate  (cytosol)
   MetaNetX MNXR99928

2. Galactonate dehydratase (GALCTND), EC 4.2.1.140, 4.2.1.6
   D-Galactonate => 2-Dehydro-3-deoxy-D-galactonate + H_2O  (cytosol)
   Rhea 18649, 18650; KEGG R03033; MetaNetX MNXR99957

3. 2-dehydro-3-deoxygalactonokinase (DDGALK), EC 2.7.1.178, 2.7.1.58
   2-Dehydro-3-deoxy-D-galactonate + ATP => 2-Dehydro-3-deoxy-D-galactonate 6-phosphate + ADP + H+  (cytosol)
   Rhea 16525, 16526; KEGG R03387; MetaNetX MNXR97213

4. 2-dehydro-3-deoxy-6-phosphogalactonate aldolase (DDPGALA), EC 4.1.2.21, 4.1.2.55
   2-Dehydro-3-deoxy-D-galactonate 6-phosphate <=> Glyceraldehyde 3-phosphate + Pyruvate  (cytosol)
   Rhea 24464, 24465; MetaNetX MNXR153318

5. Tagatose-bisphosphate aldolase (TGBPA), EC 4.1.2.40
   D-Tagatose 1,6-biphosphate <=> Dihydroxyacetone phosphate + Glyceraldehyde 3-phosphate  (cytosol)
   Genes: WP_056575253.1
   Rhea 22948, 22949; MetaNetX MNXR146531

6. Galactokinase (GALKr), EC 2.7.1.6
   ATP + D-Galactose <=> ADP + Alpha-D-Galactose 1-phosphate + H+  (cytosol)
   Genes: WP_056574622.1
   Rhea 13553, 13554; KEGG R01092; MetaNetX MNXR192436

7. UDPglucose--hexose-1-phosphate uridylyltransferase (UGLT), EC 2.7.7.12
   Alpha-D-Galactose 1-phosphate + UDPglucose <=> D-Glucose 1-phosphate + UDPgalactose  (cytosol)
   Rhea 13989, 13990; MetaNetX MNXR152268

8. UTP-glucose-1-phosphate uridylyltransferase (irreversible) (GALUi), EC 2.7.7.64, 2.7.7.9
   D-Glucose 1-phosphate + H+ + UTP => Diphosphate + UDPglucose  (cytosol)
   Genes: WP_056574742.1
   Rhea 19889, 19890; MetaNetX MNXR152165

9. UDPglucose 4-epimerase (UDPG4E), EC 5.1.3.2
   UDPglucose <=> UDPgalactose  (cytosol)
   Genes: WP_055963259.1 or WP_055963949.1 or WP_056574753.1 or WP_156366800.1 or WP_156366915.1
   Rhea 22168, 22169; KEGG R00291; MetaNetX MNXR152254